Path2Models BMID000000142804: Synthesis and degradation of ketone bodies
Organism: Enterococcus sp. 7L76
1 reaction and 1 gene.
The model assigns no subsystems; reactions are grouped by the KEGG pathway of their KEGG reaction, so a group may be only a fragment of its pathway. Arrows are two-way because the pipeline did not curate directions.

reaction | equation | compartment | EC | gene rule | PMID
acetyl-CoA:acetoacetyl-CoA C-acetyltransferase (thioester-hydrolysing, carboxymethyl-forming) | H(+) + CoA + (3S)-3-hydroxy-3-methylglutaryl-CoA(5-) ⇌ acetoacetyl-CoA(4-) + H2O + acetyl-CoA(4-) | intracellular | 2.3.3.10, 4.1.3.5 | ENT_08090 | -